AGORA2 Corynebacterium matruchotii ATCC 14266: Pyruvate metabolism
Organism: Corynebacterium matruchotii ATCC 14266
10 reactions and 10 genes.

1. aldehyde dehydrogenase (aminoacetaldehyde, nad[c]) (AACGLYDH), EC 1.2.1.3
   Aminoacetaldehyde + H2O + NAD+ <=> Glycine + 2 H+ + NADH  (cytosol)
   Genes: HMPREF0299_RS00845

2. Acetyl-CoA:carbon-dioxide ligase (ADP-forming) (ACCOACL), EC 6.4.1.2
   Acetyl-CoA + Carboxybiotin-carboxyl-carrier protein => Holocarboxylase (biotin covalent bound to Lys residue of apoC) + Malonyl-CoA  (cytosol)
   Genes: HMPREF0299_RS12490 and HMPREF0299_RS12490

3. 2-Oxogluterate synthase (AKGS), EC 1.2.4.2, 1.8.1.4, 2.3.1.61
   CO2 + NADH + Succinyl-CoA => 2-Oxoglutarate + CoA + NAD+  (cytosol)
   Genes: HMPREF0299_RS11475 or HMPREF0299_RS11475

4. L-Lactate dehydrogenase, irreversible (L_LACD)
   2 Ferricytochrome c + L-lactate => 2 Ferrocytochrome C + 2 H+ + Pyruvate  (cytosol)
   Genes: HMPREF0299_RS10115 or HMPREF0299_RS00140 or HMPREF0299_RS03185

5. L-Lactate dehydrogenase (ubiquinone) (L_LACD2), EC 1.1.2.3
   L-lactate + Ubiquinone-8 => Pyruvate + Ubiquinol-8  (cytosol)
   Genes: HMPREF0299_RS00140 or HMPREF0299_RS03185 or HMPREF0299_RS10115

6. L-Lactate dehydrogenase (menaquinone) (L_LACD3), EC 1.1.2.3
   L-lactate + Menaquinone 8 => Menaquinol 8 + Pyruvate  (cytosol)
   Genes: HMPREF0299_RS03185 or HMPREF0299_RS00140 or HMPREF0299_RS10115

7. phosphoenolpyruvate carboxylase, reversible (PPCr), EC 4.1.1.31
   H+ + Oxaloacetate + phosphate <=> CO2 + H2O + Phosphoenolpyruvate  (cytosol)
   Genes: ppc [HMPREF0299_RS05865]

8. phosphotransacetylase (PTAr), EC 2.3.1.8
   Acetyl-CoA + phosphate <=> Acetyl phosphate + CoA  (cytosol)
   Genes: pta [HMPREF0299_RS04245]

9. acetate kinase (ACKr), EC 2.7.2.1
   Acetate + ATP <=> Acetyl phosphate + ADP  (cytosol)
   Genes: HMPREF0299_RS04250

10. acylphosphatase (2) (ACYP_2), EC 3.6.1.7
   Acetyl phosphate + H2O => Acetate + H+ + phosphate  (cytosol)
   Genes: HMPREF0299_RS07215